EMBL GEMs Eubacterium brachy ATCC 33089: NAD Metabolism
Organism: Eubacterium brachy ATCC 33089
5 reactions and 3 genes.
The model file names no subsystems; reactions are grouped by the subsystem or pathway that their identifiers have in BiGG, VMH, KEGG or MetaCyc, so a group may be only a fragment of its pathway.

reaction | equation | compartment | EC | gene rule | PMID
NADS2: Nicotinate-mononucleotide adenylyltransferase | ATP + Deamino-NAD+ + L-Glutamine + H2O -> AMP + L-Glutamate + H+ + NAD+ + Diphosphate | cytosol | 6.3.5.1 | WP_052544140.1 | -
NMNHYD: Nicotinamide ribonucleotide phosphohydrolase | H2O + NMN -> Phosphate + N Ribosylnicotinamide C11H15N2O5 | cytosol | 3.1.3.5 | WP_023153065.1 | -
PNP: Purine nucleoside phosphorylase | Phosphate + N Ribosylnicotinamide C11H15N2O5 <-> H+ + Nicotinamide + Alpha-D-Ribose 1-phosphate | cytosol | 2.4.2.1 | WP_040467390.1 | -
NICRNS: Nicotinate D-ribonucleotide synthase (ATP) | ATP + Nicotinate D-ribonucleoside -> ADP + H+ + Nicotinate D-ribonucleotide | cytosol | 2.7.1.173 | WP_023153065.1 | -
NT5C: 5'-nucleotidase | H2O + Nicotinate D-ribonucleotide -> Phosphate + Nicotinate D-ribonucleoside | cytosol | 3.1.3.5 | - | -